One subsystem of KBase model GCF_000021485.1, a genome-scale metabolic model of Acidithiobacillus ferrooxidans ATCC 23270: 8 reactions and 6 genes.
The model file names no subsystems; reactions are grouped by the subsystem or pathway that their identifiers have in BiGG, VMH, KEGG or MetaCyc, so a group may be only a fragment of its pathway.

reaction | equation | compartment | EC | gene rule | PMID
pyridoxine 5'-phosphate synthase | 1-deoxy-D-xylulose5-phosphate + 3-Amino-2-oxopropyl phosphate -> 2 H2O + Phosphate + H+ + Pyridoxine phosphate | cytosol | 2.6.99.2 | pdxJ | -
Pyridoxine 5-phosphate:oxygen oxidoreductase (deaminating) | O2 + Pyridoxine phosphate -> Pyridoxal phosphate + H2O2 | cytosol | 1.4.3.5 | pdxH | -
D-erythrose 4-phosphate:NAD+ oxidoreductase | H2O + NAD + D-Erythrose4-phosphate -> NADH + 2 H+ + 4-Phosphoerythronate | cytosol | 1.2.1.72 | gap | -
Pyridoxamine-5'-phosphate:oxygen oxidoreductase (deaminating) | H2O + O2 + Pyridoxamine phosphate -> NH3 + Pyridoxal phosphate + H2O2 | cytosol | 1.4.3.5 | pdxH | -
NAD-dependent threonine 4-phosphate dehydrogenase | NAD + 4-(Phosphonooxy)-threonine <-> NADH + H+ + 2-Amino-3-oxo-4-phosphonooxybutyrate | cytosol | 1.1.1.262 | pdxA | -
O-Phospho-4-hydroxy-L-threonine phospho-lyase (adding water) | H2O + 4-(Phosphonooxy)-threonine -> Phosphate + 4-Hydroxy-L-threonine | cytosol | 4.2.3.1 | thrC | -
O-Phospho-4-hydroxy-L-threonine:2-oxoglutarate aminotransferase | 2-Oxoglutarate + 4-(Phosphonooxy)-threonine <-> L-Glutamate + 2-Oxo-3-hydroxy-4-phosphobutanoate | cytosol | 2.6.1.52 | serC | -
Pyridoxal 5-phosphate synthase | L-Glutamine + Glyceraldehyde3-phosphate + D-Ribulose5-phosphate -> 3 H2O + Phosphate + Pyridoxal phosphate + L-Glutamate + H+ | cytosol | - | - | -

Genes: pdxJ, gap, pdxH, pdxA, thrC, serC

Subsystem: Vitamin B6 metabolism